One subsystem of KBase model GCF_000027165.1, a genome-scale metabolic model of Streptococcus mitis B6: 30 reactions and 35 genes.
The model file names no subsystems; reactions are grouped by the subsystem or pathway that their identifiers have in BiGG, VMH, KEGG or MetaCyc, so a group may be only a fragment of its pathway.

1. Cob(1)alamin transport via ABC system, EC 3.6.3.33
   H2O [cytosol] + ATP [cytosol] + Cbl [extracellular space] → ADP [cytosol] + Phosphate [cytosol] + H+ [cytosol] + Cbl [cytosol]
   Genes: smi_0657 and smi_0658 and smi_0659

2. D-glucosamine transport via PEP:Pyr PTS
   Phosphoenolpyruvate [cytosol] + GLUM [extracellular space] ⇌ Pyruvate [cytosol] + D-Glucosamine phosphate [cytosol]
   Genes: smi_1046

3. D-fructose transport via PEP:Pyr PTS
   Phosphoenolpyruvate [cytosol] + D-Fructose [extracellular space] ⇌ Pyruvate [cytosol] + D-fructose-1-phosphate [cytosol]
   Genes: smi_1357 and smi_1046

4. mannitol transport via PEP:Pyr PTS
   Phosphoenolpyruvate [cytosol] + D-Mannitol [extracellular space] ⇌ Pyruvate [cytosol] + D-mannitol-1-phosphate [cytosol]
   Genes: smi_1046

5. maltose transport via PEP:Pyr PTS
   Phosphoenolpyruvate [cytosol] + Maltose [extracellular space] ⇌ Pyruvate [cytosol] + maltose-6-phosphate [cytosol]
   Genes: smi_1404 and smi_1046

6. sucrose transport via PEP:Pyr PTS
   Phosphoenolpyruvate [cytosol] + Sucrose [extracellular space] ⇌ Pyruvate [cytosol] + 6-Phosphosucrose [cytosol]
   Genes: smi_1615 and smi_1046

7. Galactitol transport via PEP:Pyr PTS
   Phosphoenolpyruvate [cytosol] + Dulcose [extracellular space] ⇌ Pyruvate [cytosol] + Galactitol 1-phosphate [cytosol]
   Genes: smi_1046

8. N-Acetyl-D-glucosamine transport via PEP:Pyr PTS
   Phosphoenolpyruvate [cytosol] + N-Acetyl-D-glucosamine [extracellular space] ⇌ Pyruvate [cytosol] + N-Acetyl-D-glucosamine 6-phosphate [cytosol]
   Genes: smi_1046

9. arbutin transport via PEP:Pyr PTS
   Phosphoenolpyruvate [cytosol] + Ursin [extracellular space] ⇌ Pyruvate [cytosol] + Arbutin-6P [cytosol]
   Genes: smi_1046

10. D-sorbitol transport via PEP:Pyr PTS
   Phosphoenolpyruvate [cytosol] + Sorbitol [extracellular space] ⇌ Pyruvate [cytosol] + Sorbitol 6-phosphate [cytosol]
   Genes: smi_1046

11. D-mannose transport via PEP:Pyr PTS
   Phosphoenolpyruvate [cytosol] + D-Mannose [extracellular space] ⇌ Pyruvate [cytosol] + D-mannose-6-phosphate [cytosol]
   Genes: smi_0272 or (smi_0273 and smi_1046 and smi_0274)

12. D-glucose transport via PEP:Pyr PTS
   D-Glucose [extracellular space] + Phosphoenolpyruvate [cytosol] ⇌ Pyruvate [cytosol] + D-glucose-6-phosphate [cytosol]
   Genes: smi_1046 or smi_1404

13. trehalose transport via PEP:Pyr PTS
   Phosphoenolpyruvate [cytosol] + TRHL [extracellular space] ⇌ Pyruvate [cytosol] + Trehalose 6-phosphate [cytosol]
   Genes: smi_1046

14. nonpolar-amino-acid-transporting ATPase, EC 3.6.3.22
   H2O [cytosol] + ATP [cytosol] + L-Leucine [extracellular space] → ADP [cytosol] + Phosphate [cytosol] + H+ [cytosol] + L-Leucine [cytosol]
   Genes: smi_1411 or smi_1413 or smi_1412 or smi_1414 or smi_1415

15. nonpolar-amino-acid-transporting ATPase, EC 3.6.3.22
   H2O [cytosol] + ATP [cytosol] + L-Methionine [extracellular space] → ADP [cytosol] + Phosphate [cytosol] + L-Methionine [cytosol] + H+ [cytosol]
   Genes: smi_1944 and smi_1941

16. spermidine transport via ABC system, EC 3.6.3.31
   H2O [cytosol] + ATP [cytosol] + Spermidine [extracellular space] → ADP [cytosol] + Phosphate [cytosol] + H+ [cytosol] + Spermidine [cytosol]
   Genes: smi_0743 and smi_0746 and smi_0745 and smi_0744

17. D-methionine transport via ABC system, EC 7.4.2.j
   H2O [cytosol] + ATP [cytosol] + D-Methionine [extracellular space] → ADP [cytosol] + Phosphate [cytosol] + H+ [cytosol] + D-Methionine [cytosol]
   Genes: smi_1944 and smi_1941

18. putrescine transport via ABC system, EC 3.6.3.31
   H2O [cytosol] + ATP [cytosol] + Putrescine [extracellular space] → ADP [cytosol] + Phosphate [cytosol] + H+ [cytosol] + Putrescine [cytosol]
   Genes: smi_0746 and smi_0743 and smi_0745 and smi_0744

19. ATP phosphohydrolase (polar-amino-acid-importing), EC 3.6.3.21
   H2O [cytosol] + ATP [cytosol] + L-Cysteine [extracellular space] → ADP [cytosol] + Phosphate [cytosol] + H+ [cytosol] + L-Cysteine [cytosol]
   Genes: smi_1579 and smi_1946 and smi_1945

20. L-arabinose transport via ABC system
   H2O [cytosol] + ATP [cytosol] + L-Arabinose [extracellular space] → ADP [cytosol] + Phosphate [cytosol] + H+ [cytosol] + L-Arabinose [cytosol]
   Genes: smi_1995 or smi_1592

21. ATP phosphohydrolase (disaccharide-importing), EC 3.6.3.18
   H2O [cytosol] + ATP [cytosol] + Amylotriose [extracellular space] → ADP [cytosol] + Phosphate [cytosol] + H+ [cytosol] + Amylotriose [cytosol]
   Genes: smi_0133 and smi_0132 and smi_0131

22. Maltose-ABC transport, EC 3.6.3.18, 3.6.3.19, 3.A.1.1.-
   H2O [cytosol] + ATP [cytosol] + Maltose [extracellular space] → ADP [cytosol] + Phosphate [cytosol] + H+ [cytosol] + Maltose [cytosol]
   Genes: smi_1995 or smi_1592 or (smi_0133 and smi_0132 and smi_0131)

23. Glycine betaine transport via ABC system, EC 3.A.1.12.-
   H2O [cytosol] + ATP [cytosol] + BET [extracellular space] → ADP [cytosol] + Phosphate [cytosol] + H+ [cytosol] + BET [cytosol]
   Genes: smi_0515 or smi_0516

24. nonpolar-amino-acid-transporting ATPase, EC 3.6.3.22
   H2O [cytosol] + ATP [cytosol] + L-Proline [extracellular space] → ADP [cytosol] + Phosphate [cytosol] + H+ [cytosol] + L-Proline [cytosol]
   Genes: smi_0515 or smi_0516

25. manganese transport in via proton symport, EC 2.A.55.-.-
   Mn2+ [extracellular space] + H+ [extracellular space] → Mn2+ [cytosol] + H+ [cytosol]
   Genes: smi_1232

26. maltohexaose transport via ABC system
   H2O [cytosol] + ATP [cytosol] + Maltohexaose [extracellular space] → ADP [cytosol] + Phosphate [cytosol] + H+ [cytosol] + Maltohexaose [cytosol]
   Genes: smi_0132 or smi_0131 or smi_0133

27. nonpolar-amino-acid-transporting ATPase, EC 3.6.3.22
   H2O [cytosol] + ATP [cytosol] + L-Isoleucine [extracellular space] → ADP [cytosol] + Phosphate [cytosol] + H+ [cytosol] + L-Isoleucine [cytosol]
   Genes: smi_1411 or smi_1413 or smi_1412 or smi_1414

28. ATP phosphohydrolase (polar-amino-acid-importing), EC 3.6.3.21, 7.4.2.1
   H2O [cytosol] + ATP [cytosol] + L-Glutamine [extracellular space] → ADP [cytosol] + Phosphate [cytosol] + L-Glutamine [cytosol] + H+ [cytosol]
   Genes: smi_1203 and smi_0868 and smi_1204

29. nonpolar-amino-acid-transporting ATPase, EC 3.6.3.22
   H2O [cytosol] + ATP [cytosol] + L-Valine [extracellular space] → ADP [cytosol] + Phosphate [cytosol] + H+ [cytosol] + L-Valine [cytosol]
   Genes: smi_1411 or smi_1413 or smi_1412 or smi_1414

30. D-Glucose-ABC transport, EC 7.5.2.-
   H2O [cytosol] + ATP [cytosol] + D-Glucose [extracellular space] → ADP [cytosol] + Phosphate [cytosol] + D-Glucose [cytosol] + H+ [cytosol]
   Genes: smi_1995 or smi_1592

Subsystem: Transport, Inner Membrane